SR_LR_Cellulose (itsamit/BovineGut): Sphingolipid metabolism
Organism: an organism or community that the file does not name
6 reactions and 5 genes.
The model file names no subsystems; reactions are grouped by the subsystem or pathway that their identifiers have in BiGG, VMH, KEGG or MetaCyc, so a group may be only a fragment of its pathway.

- LacCer + H2O <-> Galactose + Glucocerebroside in the c0sr. beta-D-Galactosyl-1,4-beta-D-glucosylceramide galactohydrolase (EC 3.2.1.23), encoded by fig|6666666.1104745.peg.144 or fig|6666666.1104745.peg.925.
- Digalactosylceramide + H2O <-> Cerebroside + Galactose in the c0sr. Digalactosylceramide galactohydrolase (EC 3.2.1.22), encoded by fig|6666666.1104745.peg.213.
- H2O + LacCer <-> beta D-Galactose + Glucocerebroside in the c0sr. beta-D-Galactosyl-1,4-beta-D-glucosylceramide galactohydrolase (EC 3.2.1.23), encoded by fig|6666666.1104745.peg.144 or fig|6666666.1104745.peg.925.
- LacCer + H2O <-> Galactose + Glucocerebroside in the c0lr. beta-D-Galactosyl-1,4-beta-D-glucosylceramide galactohydrolase (EC 3.2.1.23), encoded by fig|6666666.1104740.peg.1505.
- H2O + LacCer <-> beta D-Galactose + Glucocerebroside in the c0lr. beta-D-Galactosyl-1,4-beta-D-glucosylceramide galactohydrolase (EC 3.2.1.23), encoded by fig|6666666.1104740.peg.1505.
- Neu5Ac + Cerebroside <-> GM4 + H2O in the c0lr. Acylneuraminyl hydrolase (EC 3.2.1.18), encoded by fig|6666666.1104740.peg.377.

Genes: fig|6666666.1104745.peg.144, fig|6666666.1104745.peg.925, fig|6666666.1104745.peg.213, fig|6666666.1104740.peg.1505, fig|6666666.1104740.peg.377